v4.1.2 (Halion1/dFBA-Y.lipo): Glycolysis
Organism: Yarrowia lipolytica
68 reactions and 49 genes.

1. 3-methyl-2-oxobutanoate decarboxylase (y000062), EC 4.1.1.-, 4.1.1.1, 4.1.1.43, 4.1.1.74
   3-methyl-2-oxobutanoate + H+ -> CO2 + isobutyraldehyde  (cytoplasm)
   Genes: YALI0D06930g or YALI0D10131g
   Evidence: PMID 12902239

2. aldehyde dehydrogenase (isobutyl alcohol, NAD) (y000182), EC 1.1.1.-, 1.1.1.1, 1.1.1.284
   H+ + isobutyraldehyde + NADH -> isobutanol + NAD  (cytoplasm)
   Genes: YALI0A15147g or YALI0A16379g or YALI0D25630g or YALI0E07766g or YALI0E17787g or YALI0F09603g
   Evidence: PMID 12702265
   Note: Reaction included due to orthology with S. cerevisiae gene, added by getModelFromHomology

3. 3-methyl-2-oxopentanoate decarboxylase (y000064), EC 4.1.1.-, 4.1.1.1, 4.1.1.43, 4.1.1.74
   (S)-3-methyl-2-oxopentanoate + H+ -> 2-methylbutanal + CO2  (cytoplasm)
   Genes: YALI0D06930g or YALI0D10131g
   Evidence: PMID 12902239

4. aldehyde dehydrogenase (2-methylbutanol, NAD) (y000166), EC 1.1.1.-, 1.1.1.1, 1.1.1.284
   2-methylbutanal + H+ + NADH -> 2-methylbutanol + NAD  (cytoplasm)
   Genes: YALI0A15147g or YALI0A16379g or YALI0D25630g or YALI0E07766g or YALI0E17787g or YALI0F09603g
   Evidence: PMID 12702265
   Note: Reaction included due to orthology with S. cerevisiae gene, added by getModelFromHomology

5. aldehyde dehydrogenase (2-methylbutanol, NADP) (y000168), EC 1.1.1.-, 1.1.1.2
   2-methylbutanal + H+ + NADPH -> 2-methylbutanol + NADP(+)  (cytoplasm)
   Genes: YALI0A15906g or YALI0B07117g or YALI0B21780g or YALI0C09119g or YALI0C13508g or YALI0D04092g or YALI0E18348g or YALI0F06974g or YALI0F18590g
   Evidence: PMID 12210903, 12423374
   Note: Reaction included due to bidirectional BLAST with S. cerevisiae gene, added by getModelFromHomology

6. aldehyde dehydrogenase (acetaldehyde, NADP) (y000173), EC 1.2.1.4
   acetaldehyde + H2O + NADP(+) -> acetate + 2 H+ + NADPH  (cytoplasm)
   Genes: YALI0C03025g or YALI0D07942g or YALI0E00264g or YALI0F04444g
   Evidence: PMID 15256563
   Note: Reaction included due to orthology with S. cerevisiae gene, added by getModelFromHomology

7. acetyl-CoA synthetase (y000112), EC 6.2.1.1
   acetate + ATP + CoA -> acetyl-CoA + AMP + diphosphate  (cytoplasm)
   Genes: YALI0F05962g
   Evidence: PMID 8910545
   Note: Reaction included due to bidirectional BLAST with S. cerevisiae gene, added by getModelFromHomology

8. aldehyde dehydrogenase (indole-3-acetaldehyde, NADP) (y000177), EC 1.2.1.4
   H2O + indol-3-ylacetaldehyde + NADP(+) -> 2 H+ + indole-3-acetate + NADPH  (cytoplasm)
   Genes: YALI0C03025g or YALI0D07942g or YALI0E00264g or YALI0F04444g
   Note: Reaction included due to orthology with S. cerevisiae gene, added by getModelFromHomology

9. 4-methyl-2-oxopentanoate decarboxylase (y000072), EC 4.1.1.-
   4-methyl-2-oxopentanoate + H+ -> 3-methylbutanal + CO2  (cytoplasm)
   Genes: YALI0D10131g
   Evidence: PMID 12902239
   Note: Reaction included due to bidirectional BLAST with S. cerevisiae gene, added by getModelFromHomology

10. aldehyde dehydrogenase (isoamyl alcohol, NAD) (y000179), EC 1.1.1.-, 1.1.1.1, 1.1.1.284
   3-methylbutanal + H+ + NADH -> isoamylol + NAD  (cytoplasm)
   Genes: YALI0A15147g or YALI0A16379g or YALI0D25630g or YALI0E07766g or YALI0E17787g or YALI0F09603g
   Evidence: PMID 12702265
   Note: Reaction included due to orthology with S. cerevisiae gene, added by getModelFromHomology

11. acetyl-CoA synthetase nuclear (y000114), EC 6.2.1.1
   ATP + CoA + acetate -> acetyl-CoA + AMP + diphosphate  (nucleus)
   Genes: YALI0F05962g
   Evidence: PMID 16857587
   Note: Reaction included due to bidirectional BLAST with S. cerevisiae gene, added by getModelFromHomology

12. mitochondrial alcohol dehydrogenase (y000165), EC 1.1.1.1
   acetaldehyde + H+ + NADH -> ethanol + NAD  (mitochondrion)
   Genes: YALI0A15147g or YALI0A16379g or YALI0D25630g or YALI0E07766g or YALI0E17787g
   Evidence: PMID 12499363
   Note: Reaction included due to orthology with S. cerevisiae gene, added by getModelFromHomology

13. aldehyde dehydrogenase (2-methylbutanol, NAD) (y000167), EC 1.1.1.1
   2-methylbutanal + H+ + NADH -> 2-methylbutanol + NAD  (mitochondrion)
   Genes: YALI0A15147g or YALI0A16379g or YALI0D25630g or YALI0E07766g or YALI0E17787g
   Evidence: PMID 12499363
   Note: Reaction included due to orthology with S. cerevisiae gene, added by getModelFromHomology

14. aldehyde dehydrogenase (2-phenylethanol, NAD) (y000169), EC 1.1.1.-, 1.1.1.1, 1.1.1.284
   H+ + NADH + phenylacetaldehyde -> 2-phenylethanol + NAD  (cytoplasm)
   Genes: YALI0A15147g or YALI0A16379g or YALI0D25630g or YALI0E07766g or YALI0E17787g or YALI0F09603g
   Evidence: PMID 12702265
   Note: Reaction included due to orthology with S. cerevisiae gene, added by getModelFromHomology

15. aldehyde dehydrogenase (2-phenylethanol, NAD) (y000170), EC 1.1.1.1
   H+ + NADH + phenylacetaldehyde -> 2-phenylethanol + NAD  (mitochondrion)
   Genes: YALI0A15147g or YALI0A16379g or YALI0D25630g or YALI0E07766g or YALI0E17787g
   Evidence: PMID 12499363
   Note: Reaction included due to orthology with S. cerevisiae gene, added by getModelFromHomology

16. aldehyde dehydrogenase (3-aminopropanal, NAD) (y000172), EC 1.2.1.3
   H2O + NAD + 3-aminopropanal -> beta-alanine + 2 H+ + NADH  (cytoplasm)
   Genes: YALI0C03025g or YALI0D07942g or YALI0E00264g or YALI0F04444g
   Evidence: PMID 12586697
   Note: Reaction included due to bidirectional BLAST with S. cerevisiae gene, added by getModelFromHomology

17. aldehyde dehydrogenase (acetylaldehyde, NAD) (y000174), EC 1.2.1.5
   acetaldehyde + H2O + NAD -> acetate + 2 H+ + NADH  (mitochondrion)
   Genes: YALI0C03025g or YALI0D07942g or YALI0E00264g or YALI0F04444g
   Evidence: PMID 15256563
   Note: Reaction included due to orthology with S. cerevisiae gene, added by getModelFromHomology

18. acetyl-CoA synthetase (y000113), EC 6.2.1.1
   acetate + ATP + CoA -> acetyl-CoA + AMP + diphosphate  (mitochondrion)
   Genes: YALI0F05962g
   Note: Reaction included due to bidirectional BLAST with S. cerevisiae gene, added by getModelFromHomology

19. aldehyde dehydrogenase (acetylaldehyde, NADP) (y000175), EC 1.2.1.5
   acetaldehyde + H2O + NADP(+) -> acetate + 2 H+ + NADPH  (mitochondrion)
   Genes: YALI0C03025g or YALI0D07942g or YALI0E00264g or YALI0F04444g
   Evidence: PMID 15256563
   Note: Reaction included due to orthology with S. cerevisiae gene, added by getModelFromHomology

20. aldehyde dehydrogenase (indole-3-acetaldehyde, NAD) (y000176), EC 1.2.1.5
   H2O + indol-3-ylacetaldehyde + NAD -> 2 H+ + indole-3-acetate + NADH  (mitochondrion)
   Genes: YALI0C03025g or YALI0D07942g or YALI0E00264g or YALI0F04444g
   Note: Reaction included due to orthology with S. cerevisiae gene, added by getModelFromHomology

21. aldehyde dehydrogenase (indole-3-acetaldehyde, NADP) (y000178), EC 1.2.1.5
   H2O + indol-3-ylacetaldehyde + NADP(+) -> 2 H+ + indole-3-acetate + NADPH  (mitochondrion)
   Genes: YALI0C03025g or YALI0D07942g or YALI0E00264g or YALI0F04444g
   Evidence: PMID 9675847
   Note: Reaction included due to orthology with S. cerevisiae gene, added by getModelFromHomology

22. aldehyde dehydrogenase (isoamyl alcohol, NAD) (y000180), EC 1.1.1.1
   3-methylbutanal + H+ + NADH -> isoamylol + NAD  (mitochondrion)
   Genes: YALI0A15147g or YALI0A16379g or YALI0D25630g or YALI0E07766g or YALI0E17787g
   Evidence: PMID 12499363
   Note: Reaction included due to orthology with S. cerevisiae gene, added by getModelFromHomology

23. aldehyde dehydrogenase (isobutyl alcohol, NAD) (y000183), EC 1.1.1.1
   H+ + isobutyraldehyde + NADH -> isobutanol + NAD  (mitochondrion)
   Genes: YALI0A15147g or YALI0A16379g or YALI0D25630g or YALI0E07766g or YALI0E17787g
   Evidence: PMID 12499363
   Note: Reaction included due to orthology with S. cerevisiae gene, added by getModelFromHomology

24. aldehyde dehydrogenase (phenylacetaldehyde, NAD) (y000185), EC 1.2.1.3
   H2O + NAD + phenylacetaldehyde -> 2 H+ + NADH + phenylacetic acid  (cytoplasm)
   Genes: YALI0C03025g or YALI0D07942g or YALI0E00264g or YALI0F04444g
   Evidence: PMID 8801420
   Note: Reaction included due to bidirectional BLAST with S. cerevisiae gene, added by getModelFromHomology

25. aldehyde dehydrogenase (tryptophol, NAD) (y000187), EC 1.1.1.1
   H+ + indol-3-ylacetaldehyde + NADH -> NAD + tryptophol  (mitochondrion)
   Genes: YALI0A15147g or YALI0A16379g or YALI0D25630g or YALI0E07766g or YALI0E17787g
   Evidence: PMID 12499363
   Note: Reaction included due to orthology with S. cerevisiae gene, added by getModelFromHomology

26. Aminobutyraldehyde dehydrogenase (y000201), EC 1.2.1.5
   4-aminobutanal + H2O + NAD -> gamma-aminobutyrate + 2 H+ + NADH  (mitochondrion)
   Genes: YALI0C03025g or YALI0D07942g or YALI0E00264g or YALI0F04444g

27. D-fructose 1-phosphate D-glyceraldehyde-3-phosphate-lyase (y000322), EC 4.1.2.13
   D-fructose 1-phosphate <-> D-glyceraldehyde + dihydroxyacetone phosphate  (cytoplasm)
   Genes: YALI0E26004g
   Note: Reaction included due to orthology and bidirectional BLAST with S. cerevisiae gene, added by getModelFromHomology

28. fructose-bisphosphate aldolase (y000450), EC 4.1.2.13
   D-fructose 1,6-bisphosphate <-> dihydroxyacetone phosphate + glyceraldehyde 3-phosphate  (cytoplasm)
   Genes: YALI0E26004g
   Evidence: PMID 8435847
   Note: Reaction included due to orthology and bidirectional BLAST with S. cerevisiae gene, added by getModelFromHomology

29. sedoheptulose 1,7-bisphosphate D-glyceraldehyde-3-phosphate-lyase (y000990), EC 4.1.2.13
   sedoheptulose 1,7-bisphosphate <-> D-erythrose 4-phosphate + dihydroxyacetone phosphate  (cytoplasm)
   Genes: YALI0E26004g
   Note: Reaction included due to orthology and bidirectional BLAST with S. cerevisiae gene, added by getModelFromHomology

30. triose-phosphate isomerase (y001054), EC 5.3.1.1
   dihydroxyacetone phosphate <-> glyceraldehyde 3-phosphate  (cytoplasm)
   Genes: YALI0F05214g
   Evidence: PMID 6759603
   Note: Reaction included due to orthology and bidirectional BLAST with S. cerevisiae gene, added by getModelFromHomology

31. glyceraldehyde-3-phosphate dehydrogenase (y000486), EC 1.2.1.12
   glyceraldehyde 3-phosphate + NAD + phosphate <-> 1,3-bisphospho-D-glycerate + H+ + NADH  (cytoplasm)
   Genes: YALI0C06369g
   Evidence: PMID 3905788
   Note: Reaction included due to orthology and bidirectional BLAST with S. cerevisiae gene, added by getModelFromHomology

32. diphosphoglyceromutase (y000356), EC 5.4.2.11
   1,3-bisphospho-D-glycerate <-> 2,3-bisphospho-D-glyceric acid + H+  (cytoplasm)
   Genes: YALI0B02728g
   Evidence: PMID 6313356
   Note: Reaction included due to orthology and bidirectional BLAST with S. cerevisiae gene, added by getModelFromHomology

33. phosphoglycerate kinase (y000892), EC 2.7.2.3
   1,3-bisphospho-D-glycerate + ADP <-> 3-phosphoglycerate + ATP  (cytoplasm)
   Genes: YALI0D12400g
   Evidence: PMID 6347186
   Note: Reaction included due to bidirectional BLAST with S. cerevisiae gene, added by getModelFromHomology

34. phosphoglycerate mutase (y000893), EC 5.4.2.11
   3-phosphoglycerate <-> 2-phospho-D-glyceric acid  (cytoplasm)
   Genes: YALI0B02728g
   Evidence: PMID 3033435
   Note: Reaction included due to orthology and bidirectional BLAST with S. cerevisiae gene, added by getModelFromHomology

35. enolase (y000366), EC 4.2.1.11
   2-phospho-D-glyceric acid <-> H2O + phosphoenolpyruvate  (cytoplasm)
   Genes: YALI0F16819g
   Evidence: PMID 7520111
   Note: Reaction included due to orthology and bidirectional BLAST with S. cerevisiae gene, added by getModelFromHomology

36. pyruvate kinase (y000962), EC 2.7.1.40
   ADP + H+ + phosphoenolpyruvate -> ATP + pyruvate  (cytoplasm)
   Genes: YALI0F09185g
   Evidence: PMID 6185493
   Note: Reaction included due to orthology and bidirectional BLAST with S. cerevisiae gene, added by getModelFromHomology

37. pyruvate decarboxylase (y000959), EC 4.1.1.-, 4.1.1.1, 4.1.1.43, 4.1.1.74
   H+ + pyruvate -> acetaldehyde + CO2  (cytoplasm)
   Genes: YALI0D06930g or YALI0D10131g

38. acetaldehyde condensation (y000095), EC 4.1.1.-, 4.1.1.1, 4.1.1.43, 4.1.1.74
   2 acetaldehyde -> (R)-acetoin  (cytoplasm)
   Genes: YALI0D06930g or YALI0D10131g
   Evidence: PMID 12902239

39. pyruvate decarboxylase (acetoin-forming) (y000960), EC 4.1.1.-, 4.1.1.1, 4.1.1.43, 4.1.1.74
   acetaldehyde + H+ + pyruvate -> (R)-acetoin + CO2  (cytoplasm)
   Genes: YALI0D06930g or YALI0D10131g
   Evidence: PMID 12902239

40. alcohol dehydrogenase, (acetaldehyde to ethanol) (y002115), EC 1.1.1.1
   acetaldehyde + H+ + NADH -> ethanol + NAD  (cytoplasm)
   Genes: YALI0A15147g or YALI0A16379g or YALI0D25630g or YALI0E07766g or YALI0E17787g
   Evidence: PMID 12499363

41. alcohol dehydrogenase (ethanol to acetaldehyde) (y000163), EC 1.1.1.1
   ethanol + NAD -> acetaldehyde + H+ + NADH  (cytoplasm)
   Genes: YALI0A15147g or YALI0A16379g or YALI0D25630g or YALI0E07766g or YALI0E17787g
   Evidence: PMID 12702265
   Note: Reaction included due to orthology with S. cerevisiae gene, added by getModelFromHomology

42. acetaldehyde dehydrogenase (y002116), EC 1.2.1.3
   acetaldehyde + H2O + NAD -> acetate + H+ + NADH  (cytoplasm)
   Genes: YALI0C03025g or YALI0D07942g or YALI0E00264g or YALI0F04444g
   Note: Reaction included due to bidirectional BLAST with S. cerevisiae gene, added by getModelFromHomology

43. formaldehyde dehydrogenase (y000443), EC 1.1.1.-, 1.1.1.1, 1.1.1.284
   formaldehyde + glutathione + NAD -> H+ + NADH + S-formylglutathione  (cytoplasm)
   Genes: YALI0F09603g
   Note: Reaction included due to orthology and bidirectional BLAST with S. cerevisiae gene, added by getModelFromHomology

44. glycine cleavage system (y000501), EC 1.4.4.2, 1.8.1.4, 2.1.2.10
   L-glycine + NAD + THF -> 5,10-methylenetetrahydrofolate + ammonium + CO2 + NADH  (mitochondrion)
   Genes: YALI0E00242g and YALI0F02849g and YALI0D20768g and YALI0A09856g
   Note: Reaction included due to orthology and bidirectional BLAST with S. cerevisiae gene, added by getModelFromHomology, manual curated grRules

45. hexokinase (D-fructose:ATP) (y000533), EC 2.7.1.1
   ATP + D-fructose -> ADP + D-fructose 6-phosphate + H+  (cytoplasm)
   Genes: YALI0B22308g
   Note: Reaction included due to bidirectional BLAST with S. cerevisiae gene, added by getModelFromHomology

46. glucose-6-phosphate isomerase (y000467), EC 5.3.1.9
   D-glucose 6-phosphate <-> D-fructose 6-phosphate  (cytoplasm)
   Genes: YALI0F07711g
   Evidence: PMID 8435847
   Note: Reaction included due to orthology and bidirectional BLAST with S. cerevisiae gene, added by getModelFromHomology

47. phosphofructokinase (y000886), EC 2.7.1.11
   ATP + D-fructose 6-phosphate -> ADP + D-fructose 1,6-bisphosphate + H+  (cytoplasm)
   Genes: YALI0D16357g and YALI0D16357g
   Evidence: PMID 3007939
   Note: Reaction included due to bidirectional BLAST with S. cerevisiae gene, added by getModelFromHomology

48. fructose-bisphosphatase (y000449), EC 3.1.3.11
   D-fructose 1,6-bisphosphate + H2O -> D-fructose 6-phosphate + phosphate  (cytoplasm)
   Genes: YALI0A15972g
   Note: Reaction included due to orthology and bidirectional BLAST with S. cerevisiae gene, added by getModelFromHomology

49. hexokinase (D-glucose:ATP) (y000534), EC 2.7.1.1, 2.7.1.2
   ATP + D-glucose -> ADP + D-glucose 6-phosphate + H+  (cytoplasm)
   Genes: YALI0B22308g or YALI0E15488g
   Evidence: PMID 6394965
   Note: Reaction included due to bidirectional BLAST with S. cerevisiae gene, added by getModelFromHomology

50. phosphoglucomutase (y000888), EC 5.4.2.2
   D-glucose 6-phosphate <-> D-glucose 1-phosphate  (cytoplasm)
   Genes: YALI0E02090g
   Evidence: PMID 18042468, 8119301
   Note: Reaction included due to orthology and bidirectional BLAST with S. cerevisiae gene, added by getModelFromHomology

51. hexokinase (D-mannose:ATP) (y000535), EC 2.7.1.1
   ATP + D-mannose -> ADP + D-mannose 6-phosphate + H+  (cytoplasm)
   Genes: YALI0B22308g
   Note: Reaction included due to bidirectional BLAST with S. cerevisiae gene, added by getModelFromHomology

52. indole-3-pyruvate decarboxylase (y000567), EC 4.1.1.-, 4.1.1.1, 4.1.1.43, 4.1.1.74
   H+ + indole-3-pyruvate -> CO2 + indol-3-ylacetaldehyde  (cytoplasm)
   Genes: YALI0D06930g or YALI0D10131g
   Evidence: PMID 12902239

53. aldehyde dehydrogenase (tryptophol, NAD) (y000186), EC 1.1.1.-, 1.1.1.1, 1.1.1.284
   H+ + indol-3-ylacetaldehyde + NADH -> NAD + tryptophol  (cytoplasm)
   Genes: YALI0A15147g or YALI0A16379g or YALI0D25630g or YALI0E07766g or YALI0E17787g or YALI0F09603g
   Evidence: PMID 12702265
   Note: Reaction included due to orthology with S. cerevisiae gene, added by getModelFromHomology

54. phosphoenolpyruvate carboxykinase (y000884), EC 4.1.1.49
   ATP + oxaloacetate -> ADP + CO2 + phosphoenolpyruvate  (cytoplasm)
   Genes: YALI0C16995g
   Note: Reaction included due to orthology and bidirectional BLAST with S. cerevisiae gene, added by getModelFromHomology

55. phosphopentomutase (y000907), EC 5.4.2.2, 5.4.2.7
   alpha-D-ribose 1-phosphate <-> ribose-5-phosphate  (cytoplasm)
   Genes: YALI0E02090g or YALI0E02244g
   Note: Reaction included due to orthology and bidirectional BLAST with S. cerevisiae gene, added by getModelFromHomology

56. pyruvate dehydrogenase (y000961), EC 1.2.4.1, 1.8.1.4, 2.3.1.12
   CoA + NAD + pyruvate -> acetyl-CoA + CO2 + NADH  (mitochondrion)
   Genes: YALI0E27005g and YALI0F20702g and YALI0D20768g and YALI0B09845g and YALI0D23683g
   Evidence: PMID 8433986
   Note: Reaction included due to orthology and bidirectional BLAST with S. cerevisiae gene, added by getModelFromHomology, manual curated grRules

57. tetrahydrofolate aminomethyltransferase (y001030), EC 1.4.4.2, 1.8.1.4, 2.1.2.10
   5,10-methenyl-THF + H2O -> 5-formyltetrahydrofolic acid + H+  (mitochondrion)
   Genes: YALI0E00242g and YALI0F02849g and YALI0D20768g and YALI0A09856g
   Note: Reaction included due to orthology and bidirectional BLAST with S. cerevisiae gene, added by getModelFromHomology, manual curated grRules

58. UDPglucose 4-epimerase (y001070), EC 5.1.3.2, 5.1.3.3
   UDP-D-glucose <-> UDP-D-galactose  (cytoplasm)
   Genes: YALI0E26829g
   Note: Reaction included due to orthology and bidirectional BLAST with S. cerevisiae gene, added by getModelFromHomology

59. glycine-cleavage complex (lipoamide) (y000504), EC 1.4.4.2, 1.8.1.4, 2.1.2.10
   H+ + L-glycine + lipoamide -> CO2 + S(8)-aminomethyldihydrolipoamide  (mitochondrion)
   Genes: YALI0E00242g and YALI0F02849g and YALI0D20768g and YALI0A09856g
   Note: Reaction included due to orthology and bidirectional BLAST with S. cerevisiae gene, added by getModelFromHomology, manual curated grRules

60. glycine-cleavage system (lipoamide) (y000509), EC 1.4.4.2, 1.8.1.4, 2.1.2.10
   S(8)-aminomethyldihydrolipoamide + THF -> 5,10-methylenetetrahydrofolate + ammonium + dihydrolipoamide  (mitochondrion)
   Genes: YALI0E00242g and YALI0F02849g and YALI0D20768g and YALI0A09856g
   Note: Reaction included due to orthology and bidirectional BLAST with S. cerevisiae gene, added by getModelFromHomology, manual curated grRules

61. glycine-cleavage complex (lipoamide) (y000505), EC 1.2.4.2, 1.4.4.2, 1.8.1.4, 2.1.2.10, 2.3.1.61
   dihydrolipoamide + NAD -> H+ + lipoamide + NADH  (mitochondrion)
   Genes: YALI0E00242g and YALI0F02849g and YALI0D20768g and YALI0A09856g
   Note: Reaction included due to orthology and bidirectional BLAST with S. cerevisiae gene, added by getModelFromHomology, manual curated grRules

62. oxoglutarate dehydrogenase (lipoamide) (y000832), EC 1.2.4.2, 1.8.1.4, 2.3.1.61
   2-oxoglutarate + H+ + lipoamide -> CO2 + S(8)-succinyldihydrolipoamide  (mitochondrion)
   Genes: YALI0E16929g and YALI0D20768g and YALI0E33517g
   Evidence: PMID 10224250
   Note: Reaction included due to bidirectional BLAST with S. cerevisiae gene, added by getModelFromHomology

63. oxoglutarate dehydrogenase (dihydrolipoamide S-succinyltransferase) (y000831), EC 1.2.4.2, 1.8.1.4, 2.3.1.61
   CoA + S(8)-succinyldihydrolipoamide -> dihydrolipoamide + succinyl-CoA  (mitochondrion)
   Genes: YALI0E16929g and YALI0D20768g and YALI0E33517g
   Evidence: PMID 2178788
   Note: Reaction included due to bidirectional BLAST with S. cerevisiae gene, added by getModelFromHomology

64. glycine-cleavage complex (lipoylprotein) (y000506), EC 1.4.4.2, 1.8.1.4, 2.1.2.10
   H+ + L-glycine + lipoylprotein -> CO2 + S(8)-aminomethyldihydrolipoylprotein  (mitochondrion)
   Genes: YALI0E00242g and YALI0F02849g and YALI0D20768g and YALI0A09856g
   Note: Reaction included due to orthology and bidirectional BLAST with S. cerevisiae gene, added by getModelFromHomology, manual curated grRules

65. glycine-cleavage complex (lipoylprotein) (y000507), EC 1.4.4.2, 1.8.1.4, 2.1.2.10
   S(8)-aminomethyldihydrolipoylprotein + THF -> 5,10-methylenetetrahydrofolate + ammonium + dihydrolipoylprotein  (mitochondrion)
   Genes: YALI0E00242g and YALI0F02849g and YALI0D20768g and YALI0A09856g
   Note: Reaction included due to orthology and bidirectional BLAST with S. cerevisiae gene, added by getModelFromHomology, manual curated grRules

66. glycine-cleavage complex (lipoylprotein) (y000508), EC 1.4.4.2, 1.8.1.4, 2.1.2.10
   dihydrolipoylprotein + NAD -> H+ + lipoylprotein + NADH  (mitochondrion)
   Genes: YALI0E00242g and YALI0F02849g and YALI0D20768g and YALI0A09856g
   Note: Reaction included due to orthology and bidirectional BLAST with S. cerevisiae gene, added by getModelFromHomology, manual curated grRules

67. phosphofructokinase (s7p) (y000887), EC 2.7.1.11
   ATP + sedoheptulose 7-phosphate -> ADP + H+ + sedoheptulose 1,7-bisphosphate  (cytoplasm)
   Genes: YALI0D16357g and YALI0D16357g
   Note: Reaction included due to bidirectional BLAST with S. cerevisiae gene, added by getModelFromHomology

68. sedoheptulose bisphosphatase (y002126), EC 3.1.3.37
   sedoheptulose 1,7-bisphosphate -> phosphate + sedoheptulose 7-phosphate  (cytoplasm)
   Genes: YALI0D09229g
   Evidence: PMID 21663798, 22672422
   Note: Reaction included due to orthology and bidirectional BLAST with S. cerevisiae gene, added by getModelFromHomology

Genes: YALI0D06930g, YALI0D10131g, YALI0F05962g, YALI0A15147g, YALI0A16379g, YALI0D25630g, YALI0E07766g, YALI0E17787g, YALI0F09603g, YALI0A15906g, YALI0B07117g, YALI0B21780g, YALI0C09119g, YALI0C13508g, YALI0D04092g, YALI0E18348g, YALI0F06974g, YALI0F18590g, YALI0C03025g, YALI0D07942g, YALI0E00264g, YALI0F04444g, YALI0E26004g, YALI0B02728g, YALI0F16819g, YALI0A15972g, YALI0F07711g, YALI0C06369g, YALI0E00242g, YALI0F02849g, YALI0D20768g, YALI0A09856g, YALI0B22308g, YALI0E15488g, YALI0E16929g, YALI0E33517g, YALI0C16995g, YALI0D16357g, YALI0E02090g, YALI0D12400g, YALI0E02244g, YALI0E27005g, YALI0F20702g, YALI0B09845g, YALI0D23683g, YALI0F09185g, YALI0F05214g, YALI0E26829g, YALI0D09229g